One subsystem of ModelinRefCondition_dgdg160_c (bgoli/cbmpy-dev), a genome-scale metabolic model of an organism or community that the file does not name: 6 reactions.
The model file names no subsystems; reactions are grouped by the subsystem or pathway that their identifiers have in BiGG, VMH, KEGG or MetaCyc, so a group may be only a fragment of its pathway.

reaction | equation | compartment | EC | gene rule | PMID
Glutamate Decarboxylase | H+ + L-Glutamate → CO2 + 4-Aminobutanoate | cytosol | 4.1.1.15 | - | -
glutamate dehydrogenase (NADP) | H2O + NADP+ + L-Glutamate ⇌ H+ + NADPH + 2-Oxoglutarate + Ammonium | cytosol | 1.4.1.13, 1.4.1.3, 1.4.1.4 | - | -
glutamate synthase (NADH2) | H+ + NADH + 2-Oxoglutarate + L-Glutamine → NAD+ + 2 L-Glutamate | cytosol | 1.4.1.14 | - | -
glutamine synthetase | ATP + L-Glutamate + Ammonium → ADP + H+ + Phosphate + L-Glutamine | cytosol | 6.3.1.2 | - | -
glutaminase | H2O + L-Glutamine → L-Glutamate + Ammonium | cytosol | 1.4.1.13, 1.4.7.1, 3.5.1.2 | - | -
glutamyl-tRNA(Gln) amidotransferase | ATP + H2O + L-Glutamine + L-Glutamyl-tRNA(Gln) → ADP + H+ + Phosphate + L-Glutamate + L-Glutaminyl-tRNA(Gln) | cytosol | 6.3.5.7 | - | -

Subsystem: Glutamate metabolism